Pathway: Glycine, serine and threonine metabolism - Chlamydia psittaci 84/55
KEGG pathway cpsb00260
Organism: Chlamydia psittaci 84/55 (Prokaryotes > Bacteria > Chlamydiota > Chlamydia)
Projected from a reference pathway through KEGG orthologs, so not all of it need apply to this organism.
Class: Metabolism > Amino acid metabolism

[Reactions]
- L-Aspartate => 4-Phospho-L-aspartate. ATP + L-Aspartate <=> ADP + 4-Phospho-L-aspartate (R00480, EC 2.7.2.4). Catalysed by aspartate kinase: B595_0818.
- 4-Phospho-L-aspartate => L-Aspartate 4-semialdehyde. L-Aspartate 4-semialdehyde + Orthophosphate + NADP+ <=> 4-Phospho-L-aspartate + NADPH + H+ (R02291, EC 1.2.1.11). Catalysed by aspartate-semialdehyde dehydrogenase: asd (B595_0819).
- Glycine <=> L-Serine. 5,10-Methylenetetrahydrofolate + Glycine + H2O <=> Tetrahydrofolate + L-Serine (R00945, EC 2.1.2.1). Catalysed by glycine hydroxymethyltransferase: glyA (B595_0259).
- Dihydrolipoylprotein => Lipoylprotein. Dihydrolipoylprotein + NAD+ <=> Lipoylprotein + NADH + H+ (R03815, EC 1.8.1.4). Catalysed by dihydrolipoyl dehydrogenase: lpdA (B595_1068).
- L-Serine => Phosphatidylserine. CDP-diacylglycerol + L-Serine <=> CMP + Phosphatidylserine (R01800, EC 2.7.8.8). Catalysed by CDP-diacylglycerol---serine O-phosphatidyltransferase: B595_0892.
- 2-Phospho-D-glycerate <=> 3-Phospho-D-glycerate (R01518, EC 5.4.2.11). Catalysed by 2,3-bisphosphoglycerate-dependent phosphoglycerate mutase: gpm1 (B595_1035).

[Other genes on the map]
- gcvH (B595_0414): glycine cleavage system H protein [K02437]
